conversion (pg42876/Formicicum_project): Aromatic Compounds Degradation, Nicotinic acid pathway
Organism: Pseudomonas putida KT2440
5 reactions.
The model file names no subsystems; reactions are grouped by the subsystem or pathway that their identifiers have in BiGG, VMH, KEGG or MetaCyc, so a group may be only a fragment of its pathway.

1. Maleate<=>Fumarate, EC 5.2.1.1
   Maleate_C4H2O4 <=> Fumarate_C4H2O4  (4)

2. Nicotinate+O2O2=>6-Hydroxynicotinate
   0.5 O2 O2_O2 + Nicotinate_C6H4NO2 => 6-Hydroxynicotinate_C6H4NO3  (4)

3. H++Nicotinamideadeninedinucleotide-reduced+6-Hydroxynicotinate+O2O2=>Nicotinamideadeninedinucleotide+2,5-Dihydroxypyridine+H2OH2O+CO2CO2, EC 1.14.13.114
   O2 O2_O2 + 6-Hydroxynicotinate_C6H4NO3 + Nicotinamide adenine dinucleotide - reduced_C21H27N7O14P2 + 2 H+_H => H2O H2O_H2O + CO2 CO2_CO2 + Nicotinamide adenine dinucleotide_C21H26N7O14P2 + 2,5-Dihydroxypyridine_C5H5NO2  (4)

4. 2,5-Dihydroxypyridine+O2O2=>N-Formylmaleamicacid+H+, EC 1.13.11.9
   O2 O2_O2 + 2,5-Dihydroxypyridine_C5H5NO2 => N-Formyl maleamic acid_C5H4NO4 + H+_H  (4)

5. N-Formylmaleamicacid+H2OH2O=>H++Formate+Maleamate, EC 3.5.1.106
   H2O H2O_H2O + N-Formyl maleamic acid_C5H4NO4 => Maleamate_C4H4NO3 + Formate_CH1O2 + H+_H  (4)